One subsystem of blankName (saracardoso/Metabolic_Models), a genome-scale metabolic model of Homo sapiens: 21 reactions and 29 genes.

reaction | equation | compartment | EC | gene rule | PMID
MAR04130 | ATP + galactose -> ADP + alpha-D-galactose-1-phosphate + H+ | cytosol | 2.7.1.6 | GALK1 or GALK2 | - Closed in the default model.
MAR08767 | alpha-D-galactose-1-phosphate + H+ + UTP -> PPi + UDP-galactose | cytosol | 2.7.7.12 | GALT | - Closed in the default model.
MAR04128 | UDP-galactose <-> UDP-glucose | cytosol | 5.1.3.2 | GALE | 191453, 845161
MAR04132 | galactose-1-phosphate + UDP-glucose -> glucose-1-phosphate + UDP-galactose | cytosol | 2.7.7.12 | GALT | 10993714 Closed in the default model.
MAR03944 | glucose-1-phosphate + H+ + UTP -> PPi + UDP-glucose | cytosol | 2.7.7.9 | UGP2 | 223665, 4433565, 4436332, 6318818, 6320876, 8612650
MAR04131 | glucose-1-phosphate + UDP-galactose -> alpha-D-galactose-1-phosphate + UDP-glucose | cytosol | 2.7.7.12 | GALT | - Closed in the default model.
MAR04303 | H2O + sucrose -> fructose + glucose | extracellular | 3.2.1.10, 3.2.1.20, 3.2.1.48 | SI or GAA or GANC or MGAM | 12055199
MAR04832 | 3-keto-beta-D-galactose + glucose -> 3-ketolactose + H2O | extracellular | 3.2.1.23 | LCT and GLB1L and GLB1 and TMPPE | 3109378 Closed in the default model.
MAR04831 | lactose + NAD+ <-> 3-ketolactose + H+ + NADH | extracellular | 1.1.99.13 | - | -
MAR04414 | ATP + galactose -> ADP + galactose-1-phosphate + H+ | cytosol | 2.7.1.6 | GALK1 or GALK2 or FAM227B | 8908517 Closed in the default model.
MAR04415 | H2O + lactose -> galactose + glucose | extracellular | 3.2.1.23, 3.2.1.108 | LCT and GLB1L and GLB1 and TMPPE | 6786877 Closed in the default model.
MAR04416 | galactosylglycerol + H2O -> galactose + glycerol | extracellular | 3.2.1.22, 3.2.1.23 | GLA or GLB1 or RPL36A | 3569296
MAR07674 | glucose + UDP-galactose -> H+ + lactose + UDP | Golgi apparatus | 2.4.1.22 | B4GALT1 or B4GALT2 or LALBA | - Closed in the default model.
MAR08761 | ATP + D-tagatose -> ADP + D-tagatose-6-phosphate + H+ | cytosol | 2.7.1.3 | KHK | -
MAR04774 | CDP + H+ + tagatose-1,6-bisphosphate <-> CTP + D-tagatose-6-phosphate | cytosol | 2.7.1.11 | PFKP or PFKL or PFKM | 131802, 1810251, 193556, 2987258, 6091737
MAR04775 | D-tagatose-6-phosphate + ITP <-> H+ + IDP + tagatose-1,6-bisphosphate | cytosol | 2.7.1.11 | PFKP or PFKL or PFKM | 131802, 1810251
MAR08762 | D-tagatose-6-phosphate <-> DHAP + glyceraldehyde | cytosol | 4.1.2.13 | ALDOC or ALDOB or ALDOA or LOC112694756 | -
D-Tagatose 1-Phosphate D-Glyceraldehyde-3-Phosphate-Lyase | D-Tagatose 1-Phosphate <-> DHAP + glyceraldehyde | cytosol | 4.1.2.13 | ALDOB | 2996495, 6284103, 6298387
MAR08764 | H2O + lactose -> galactose + glucose | lysosome | 3.2.1.108 | LCT | - Closed in the default model.
MAR08766 | galactose + H+ + NADPH <-> galactitol + NADP+ | cytosol | 1.1.1.21 | AKR1B1 or AKR1B10 | -
Ketohexokinase (D-Tagatose) | ATP + D-tagatose -> ADP + H+ + D-Tagatose 1-Phosphate | cytosol | 2.7.1.3 | KHK | 2996495, 6284103, 6298387

Genes: UGP2, GALE, GALK1, GALK2, GALT, SI, GAA, GANC, MGAM, FAM227B, LCT, GLB1L, GLB1, TMPPE, GLA, RPL36A, PFKP, PFKL, PFKM, B4GALT1, B4GALT2, LALBA, KHK, ALDOC, ALDOB, ALDOA, LOC112694756, AKR1B1, AKR1B10

Subsystem: Galactose metabolism